Valine, leucine and isoleucine biosynthesis in Microcystis aeruginosa PCC 9432
Subsystem of Microcystis_aeruginosa_PCC_9432_net_KBase_model (jackmeersman/ComputationalBiologyResearch), a genome-scale metabolic model of Microcystis aeruginosa PCC 9432. It holds 10 reactions and 9 genes.
The model file names no subsystems; reactions are grouped by the subsystem or pathway that their identifiers have in BiGG, VMH, KEGG or MetaCyc, so a group may be only a fragment of its pathway.

- H2O + Acetyl-CoA + 3-Methyl-2-oxobutanoate => CoA + H+ + 2-Isopropylmalate in the cytosol_0. acetyl CoA 3 methyl 2 oxobutanoate C acetyltransferase thioester hydrolysing carboxymethyl forming (EC 2.3.3.13, 4.1.3.12), encoded by kb|g.24951.CDS.3347 or kb|g.24951.CDS.75.
- 2-Isopropylmalate <=> H2O + 2-Isopropylmaleate in the cytosol_0. 2-Isopropylmalate hydro-lyase (EC 4.2.1.33), encoded by ((kb|g.24951.CDS.2489)) or ((kb|g.24951.CDS.2436 or kb|g.24951.CDS.756)) or ((kb|g.24951.CDS.2489) and (kb|g.24951.CDS.756 or kb|g.24951.CDS.2436)).
- 3-Isopropylmalate <=> H2O + 2-Isopropylmaleate in the cytosol_0. 3-Isopropylmalate hydro-lyase (EC 4.2.1.33), encoded by ((kb|g.24951.CDS.2489)) or ((kb|g.24951.CDS.756 or kb|g.24951.CDS.2436)) or ((kb|g.24951.CDS.2489) and (kb|g.24951.CDS.756 or kb|g.24951.CDS.2436)).
- 2-Aceto-2-hydroxybutanoate <=> (R)-3-Hydroxy-3-methyl-2-oxopentanoate in the cytosol_0. (S)-2-Aceto-2-hydroxybutanoate:NADP+ oxidoreductase (isomerizing) (EC 1.1.1.86, 5.4.99.3), encoded by ((kb|g.24951.CDS.4012)) or ((kb|g.24951.CDS.4012)).
- NADP + 2,3-Dihydroxy-3-methylvalerate <=> NADPH + H+ + (R)-3-Hydroxy-3-methyl-2-oxopentanoate in the cytosol_0. 2 3 Dihydroxy 3 methylpentanoate NADP oxidoreductase isomerizing (EC 1.1.1.86), encoded by ((kb|g.24951.CDS.4012)) or ((kb|g.24951.CDS.4012)).
- NAD + 3-Isopropylmalate <=> NADH + H+ + 2-isopropyl-3-oxosuccinate in the cytosol_0. 3-Isopropylmalate:NAD+ oxidoreductase (EC 1.1.1.85), encoded by ((kb|g.24951.CDS.3033 or kb|g.24951.CDS.787)) or ((kb|g.24951.CDS.787 or kb|g.24951.CDS.3033)).
- H+ + 2-isopropyl-3-oxosuccinate => CO2 + 4MOP in the cytosol_0. 2-Oxo-4-methyl-3-carboxypentanoate decarboxylation, encoded by kb|g.24951.CDS.787 or kb|g.24951.CDS.3033.
- 2,3-Dihydroxy-3-methylvalerate => H2O + 3MOP in the cytosol_0. 2 3 Dihydroxy 3 methylpentanoate hydro lyase (EC 4.2.1.9), encoded by kb|g.24951.CDS.1989.
- NADH + CO2 + 2-Oxobutyrate <=> NAD + D-erythro-3-Methylmalate in the cytosol_0. 2R 3S 3 methylmalate NAD oxidoreductase (EC 1.1.1.85), encoded by kb|g.24951.CDS.3033 or kb|g.24951.CDS.787.
- NADP + 2,3-Dihydroxy-isovalerate <=> NADPH + H+ + 2-Oxo-3-hydroxyisovalerate in the cytosol_0. 2 3 Dihydroxy 3 methylbutanoate NADP oxidoreductase isomerizing (EC 1.1.1.86), encoded by ((kb|g.24951.CDS.4012)) or ((kb|g.24951.CDS.4012)).

Genes: kb|g.24951.CDS.3347, kb|g.24951.CDS.75, kb|g.24951.CDS.4012, kb|g.24951.CDS.2489, kb|g.24951.CDS.756, kb|g.24951.CDS.2436, kb|g.24951.CDS.3033, kb|g.24951.CDS.787, kb|g.24951.CDS.1989